. (ModelSEED/MicrobiomeNotebooks): Fructose and mannose metabolism
Organism: Bacteroides cellulosilyticus DSM 14838
15 reactions and 16 genes.
The model file names no subsystems; reactions are grouped by the subsystem or pathway that their identifiers have in BiGG, VMH, KEGG or MetaCyc, so a group may be only a fragment of its pathway.

1. D-Fructose 1-phosphate D-glyceraldehyde-3-phosphate-lyase, EC 4.1.2.13
   D-fructose-1-phosphate <-> Glycerone-phosphate + D-Glyceraldehyde  (cytosol)
   Genes: EHKDKA_13140 or EHKDKA_22605

2. L-Fuculose-1-phosphate lactaldehyde-lyase, EC 4.1.2.17
   L-Fuculose1-phosphate <-> Glycerone-phosphate + L-Lactaldehyde  (cytosol)
   Genes: EHKDKA_18055

3. L-Rhamnulose-1-phosphate lactaldehyde-lyase, EC 4.1.2.19
   L-Rhamnulose 1-phosphate <-> Glycerone-phosphate + L-Lactaldehyde  (cytosol)
   Genes: EHKDKA_02225

4. GDP-L-fucose:NADP+ 4-oxidoreductase (3,5-epimerizing), EC 1.1.1.271
   NADP + GDP-L-fucose <-> NADPH + H+ + GDP-4-dehydro-D-rhamnose  (cytosol)
   Genes: EHKDKA_01005 or EHKDKA_21440

5. D-Glucitol:NAD+ 2-oxidoreductase, EC 1.1.1.124, 1.1.1.138, 1.1.1.14
   NAD + Sorbitol <-> NADH + H+ + D-Fructose  (cytosol)
   Genes: EHKDKA_14925

6. L-fucose aldose-ketose-isomerase, EC 5.3.1.25, 5.3.1.3
   L-Fucose <-> L-Fuculose  (cytosol)
   Genes: EHKDKA_18050

7. ATP:L-fuculose 1-phosphotransferase, EC 2.7.1.51
   ATP + L-Fuculose -> ADP + H+ + L-Fuculose1-phosphate  (cytosol)
   Genes: EHKDKA_18060

8. L-Rhamnose ketol-isomerase, EC 5.3.1.14
   L-Rhamnose <-> L-Rhamnulose  (cytosol)
   Genes: EHKDKA_02235

9. ATP:L-rhamnulose 1-phosphotransferase, EC 2.7.1.5
   ATP + L-Rhamnulose -> ADP + H+ + L-Rhamnulose 1-phosphate  (cytosol)
   Genes: EHKDKA_02240 or EHKDKA_18060

10. L-Rhamnose ketol-isomerase, EC 5.3.1.14
   beta-L-Rhamnose <-> L-Rhamnulose  (cytosol)
   Genes: EHKDKA_02235

11. L-Rhamnose ketol-isomerase, EC 5.3.1.14
   alpha-L-Rhamnose <-> L-Rhamnulose  (cytosol)
   Genes: EHKDKA_02235

12. D-Mannose 6-phosphate 1,6-phosphomutase, EC 5.4.2.8
   D-mannose-6-phosphate <-> D-Mannose1-phosphate  (cytosol)
   Genes: EHKDKA_00485

13. GTP:alpha-D-mannose-1-phosphate guanylyltransferase, EC 2.7.7.13
   GTP + D-Mannose1-phosphate -> PPi + GDP-mannose  (cytosol)
   Genes: EHKDKA_08095

14. GDP-mannose 4,6-hydro-lyase (GDP-4-dehydro-6-deoxy-D-mannose-forming), EC 4.2.1.47
   GDP-mannose -> H2O + GDP-4-dehydro-D-rhamnose  (cytosol)
   Genes: EHKDKA_01010 or EHKDKA_21435 or EHKDKA_22335

15. GDP:D-mannose-1-phosphate guanylyltransferase, EC 2.7.7.22
   GDP + D-Mannose1-phosphate -> Phosphate + GDP-mannose  (cytosol)
   Genes: EHKDKA_08095

Genes: EHKDKA_01010, EHKDKA_21435, EHKDKA_22335, EHKDKA_18060, EHKDKA_08095, EHKDKA_18055, EHKDKA_02240, EHKDKA_13140, EHKDKA_22605, EHKDKA_01005, EHKDKA_21440, EHKDKA_14925, EHKDKA_18050, EHKDKA_02235, EHKDKA_02225, EHKDKA_00485